One subsystem of iEB458 (Fxe/biomodels), a genome-scale metabolic model of an organism or community that the file does not name: 10 reactions and 9 genes.

reaction | equation | compartment | EC | gene rule | PMID
phosphoribosylpyrophosphate synthetase | ATP + alpha D Ribose 5 phosphate <-> AMP + H + 5 Phospho alpha D ribose 1 diphosphate | cytosol | 2.7.6.1 | SGL42880 | -
ATP phosphoribosyltransferase | ATP + 5 Phospho alpha D ribose 1 diphosphate -> Diphosphate + 1 5 Phosphoribosyl ATP | cytosol | 2.4.2.17 | SGL23990c | -
phosphoribosyl ATP pyrophosphatase | H2O + 1 5 Phosphoribosyl ATP -> H + Diphosphate + 1 5 Phosphoribosyl AMP | cytosol | 3.6.1.31 | SGL23920c | -
phosphoribosyl AMP cyclohydrolase | H2O + 1 5 Phosphoribosyl AMP -> 1 5 Phosphoribosyl 5 5 phosphoribosylamino methylideneaminoimidazole 4 carboxamide | cytosol | 3.5.4.19 | SGL23920c | -
1 5 phosphoribosyl 5 5 phosphoribosylamino methylideneamino imidazole 4 carboxamide isomerase irreversible | 1 5 Phosphoribosyl 5 5 phosphoribosylamino methylideneaminoimidazole 4 carboxamide -> 5 5 phospho 1 deoxyribulos 1 ylamino methylideneamino 1 5 phosphoribosyl imidazole 4 carboxamide | cytosol | 5.3.1.16 | SGL23940c | -
Imidazole glycerol 3 phosphate synthase | L Glutamine + 5 5 phospho 1 deoxyribulos 1 ylamino methylideneamino 1 5 phosphoribosyl imidazole 4 carboxamide -> 5 Amino 1 5 Phospho D ribosyl imidazole 4 carboxamide + D erythro 1 Imidazol 4 yl glycerol 3 phosphate + L Glutamate + H | cytosol | 2.4.2.-, 4.1.3.-, 4.3.2. | SGL23950c and SGL23930c | -
imidazoleglycerol phosphate dehydratase | D erythro 1 Imidazol 4 yl glycerol 3 phosphate -> H2O + 3 Imidazol 4 yl 2 oxopropyl phosphate | cytosol | 4.2.1.19 | SGL23960c | -
histidinol phosphate transaminase | L Glutamate + 3 Imidazol 4 yl 2 oxopropyl phosphate -> 2 Oxoglutarate + L Histidinol phosphate | cytosol | 2.6.1.9 | SGL23970c | -
histidinol phosphatase | H2O + L Histidinol phosphate -> L Histidinol + Phosphate | cytosol | 3.1.3.15 | SGL23960c | -
histidinol dehydrogenase | H2O + L Histidinol + 2 NAD+ -> 3 H + L Histidine + 2 Nicotinamide adenine dinucleotide reduced | cytosol | 1.1.1.23 | SGL23980c | -

Genes: SGL23990c, SGL23980c, SGL23960c, SGL23970c, SGL23950c, SGL23930c, SGL23920c, SGL23940c, SGL42880

Subsystem: Histidine Metabolism